urea cycle in an organism or community that the file does not name
Subsystem of L_lactis_NZ9000 (DriesClose/Validation-PaRMMoSaHN), a genome-scale metabolic model of an organism or community that the file does not name. It holds 4 reactions and 5 genes.

1. Carbon-dioxide:ammonia ligase (ADP-forming,carbamate-phosphorylating), EC 6.3.4.16, 2.7.2.5
   H2O + CO2 + 2 ATP + NH3 => Phosphate + 3 H+ + 2 ADP + Carbamoylphosphate  (cytosol)
   Genes: KDHFCO_05715

2. Carbamoyl-phosphate:L-ornithine carbamoyltransferase, EC 2.1.3.3
   Carbamoylphosphate + Ornithine => Phosphate + H+ + Citrulline  (cytosol)
   Genes: KDHFCO_09115 or KDHFCO_12000

3. L-Citrulline:L-aspartate ligase (AMP-forming), EC 6.3.4.5
   ATP + Citrulline + L-Aspartate => PPi + 2 H+ + AMP + L-Argininosuccinate  (cytosol)
   Genes: KDHFCO_00740

4. 2-(Nomega-L-arginino)succinate arginine-lyase (fumarate-forming), EC 4.3.2.1
   L-Argininosuccinate <=> L-Arginine + Fumarate  (cytosol)
   Genes: KDHFCO_00745

Genes: KDHFCO_05715, KDHFCO_00745, KDHFCO_09115, KDHFCO_12000, KDHFCO_00740